698957.3 (emmamglass/bacterialvaginosis_interactions): Lysine biosynthesis
Organism: Gardnerella vaginalis 1500E
4 reactions and 8 genes.
The model file names no subsystems; reactions are grouped by the subsystem or pathway that their identifiers have in BiGG, VMH, KEGG or MetaCyc, so a group may be only a fragment of its pathway.
The model names genes by KEGG entries, such as smur:BWP33_05770. These are probably homologs, not this organism's own genes.

1. Udp-N-Acetylmuramoyl-L-Alanyl-D-Glutamate:(L)-Meso-2,6-Diaminoheptanedioate Gamma-Ligase (Adp-Forming), EC 6.3.2.13
   meso-2,6-Diaminopimelate + UDP-N-acetylmuramoyl-L-alanyl-D-glutamate + ATP -> UDP-N-acetylmuramoyl-L-alanyl-D-gamma-glutamyl-meso-2-6-diaminopimelate + ADP + Phosphate + H+  (cytosol)
   Genes: smur:BWP33_05770 or mfi:DSM1535_2423 or blo:BL1356 or pacd:EGX94_09825

2. UDP-N-acetylmuramoyl-L-alanyl-D-glutamyl-meso-2,6-diaminopimeloyl-D-alanyl-D-alanine synthetase, EC 6.3.2.10, 6.3.2.15
   Ala-Ala + UDP-N-acetylmuramoyl-L-alanyl-D-gamma-glutamyl-meso-2-6-diaminopimelate + ATP <-> UDP-N-acetylmuramoyl-L-alanyl-D-glutamyl-6-carboxy-L-lysyl-D-alanyl- D-alanine + ADP + Phosphate + H+  (cytosol)
   Genes: slac:SKTS_14590 or gva:HMPREF0424_1105

3. N-Succinyl-LL-2,6-diaminoheptanedioate amidohydrolase, EC 3.5.1.18
   N-Succinyl-L-2,6-diaminopimelate + H2O <-> LL-2,6-Diaminopimelate + Succinate  (cytosol)
   Genes: sgo:SGO_0459

4. Acetyl-L,L-diaminopimelate aminotransferase, EC 2.6.1.-
   N-acetyl-LL-2,6-diaminopimelate + 2-Oxoglutarate <-> L-2-Acetamido-6-oxopimelate + L-Glutamate  (cytosol)
   Genes: sale:EPH95_01990

Genes: slac:SKTS_14590, gva:HMPREF0424_1105, smur:BWP33_05770, mfi:DSM1535_2423, blo:BL1356, pacd:EGX94_09825, sgo:SGO_0459, sale:EPH95_01990